Folate biosynthesis in Mycobacterium sinensis
Subsystem of KBase model GCF_000214155.1, a genome-scale metabolic model of Mycobacterium sinensis. It holds 13 reactions and 9 genes.
The model file names no subsystems; reactions are grouped by the subsystem or pathway that their identifiers have in BiGG, VMH, KEGG or MetaCyc, so a group may be only a fragment of its pathway.

1. chorismate:L-glutamine aminotransferase (rxn01257_c0), EC 2.6.1.85
   L-Glutamine + Chorismate <-> L-Glutamate + ADC  (cytosol)
   Genes: JDM601_RS00080 or JDM601_RS00080 or JDM601_RS04835

2. 7,8-dihydropteroate:L-glutamate ligase (ADP-forming) (rxn01603_c0), EC 6.3.2.12, 6.3.2.17
   ATP + L-Glutamate + Dihydropteroate -> ADP + Phosphate + H+ + Dihydrofolate  (cytosol)
   Genes: JDM601_RS07390

3. Tetrahydrofolate:L-glutamate gamma-ligase (ADP-forming) (rxn00689_c0), EC 6.3.2.17
   ATP + L-Glutamate + Tetrahydrofolate -> ADP + Phosphate + H+ + THF-L-glutamate  (cytosol)
   Genes: JDM601_RS07390

4. 4-amino-4-deoxychorismate pyruvate-lyase (rxn03841_c0), EC 4.1.3.38
   ADC -> Pyruvate + H+ + ABEE  (cytosol)
   Genes: JDM601_RS17745

5. 2-amino-4-hydroxy-6-hydroxymethyl-7,8-dihydropteridine-diphosphate:4-aminobenzoate 2-amino-4-hydroxydihydropteridine-6-methenyltransferase (rxn02201_c0), EC 2.5.1.15
   ABEE + 2-Amino-4-hydroxy-6-hydroxymethyl-7-8-dihydropteridinediphosphate -> PPi + H+ + Dihydropteroate  (cytosol)
   Genes: JDM601_RS19450

6. 2-amino-4-hydroxy-6-hydroxymethyl-7,8-dihydropteridine:4-aminobenzoate 2-amino-4-hydroxydihydropteridine-6-methenyltransferase (rxn02200_c0), EC 2.5.1.15
   ABEE + 6-hydroxymethyl dihydropterin <-> H2O + Dihydropteroate  (cytosol)
   Genes: JDM601_RS19450

7. GTP 8,9-hydrolase (rxn00302_c0), EC 3.5.4.16
   H2O + GTP -> Formamidopyrimidine nucleoside triphosphate  (cytosol)
   Genes: JDM601_RS19455 and JDM601_RS12380

8. formamidopyrimidine nucleoside triphosphate amidohydrolase (rxn03419_c0), EC 3.5.4.16
   H2O + Formamidopyrimidine nucleoside triphosphate <-> Formate + H+ + 2,5-Diaminopyrimidine nucleoside triphosphate  (cytosol)
   Genes: JDM601_RS19455 and JDM601_RS12380

9. 2,5-Diaminopyrimidine nucleoside triphosphate mutase (rxn03421_c0), EC 3.5.4.16
   2,5-Diaminopyrimidine nucleoside triphosphate <-> 2,5-Diamino-6-(5'-triphosphoryl-3',4'-trihydroxy-2'-oxopentyl)- amino-4-oxopyrimidine  (cytosol)
   Genes: JDM601_RS19455 and JDM601_RS12380

10. 2-Amino-4-hydroxy-6-(erythro-1,2,3-trihydroxypropyl) dihydropteridine triphosphate hydrolase (rxn03174_c0), EC 3.5.4.16
   2,5-Diamino-6-(5'-triphosphoryl-3',4'-trihydroxy-2'-oxopentyl)- amino-4-oxopyrimidine -> H2O + 7,8-Dihydroneopterin 3'-triphosphate  (cytosol)
   Genes: JDM601_RS19455 and JDM601_RS12380

11. 2-Amino-4-hydroxy-6-(erythro-1,2,3-trihydroxypropyl) dihydropteridine triphosphate phosphohydrolase (alkaline optimum) (rxn03167_c0), EC 3.1.3.1
   3 H2O + 7,8-Dihydroneopterin 3'-triphosphate -> 3 Phosphate + 3 H+ + Dihydroneopterin  (cytosol)

12. 2-amino-4-hydroxy-6-(D-erythro-1,2,3-trihydroxypropyl)-7,8-dihydropteridine glycolaldehyde-lyase (rxn02504_c0), EC 4.1.2.25
   Dihydroneopterin <-> Glycolaldehyde + 6-hydroxymethyl dihydropterin  (cytosol)
   Genes: JDM601_RS19445

13. ATP:2-amino-4-hydroxy-6-hydroxymethyl-7,8-dihydropteridine 6'-pyrophosphotransferase (rxn02503_c0), EC 2.7.6.3
   ATP + 6-hydroxymethyl dihydropterin <-> AMP + H+ + 2-Amino-4-hydroxy-6-hydroxymethyl-7-8-dihydropteridinediphosphate  (cytosol)
   Genes: JDM601_RS19440